One subsystem of SRR9220793.asm1 (Gibbons-Lab/2021_microbiome_course_data), a genome-scale metabolic model of an organism or community that the file does not name: 23 reactions and 32 genes.
The model file names no subsystems; reactions are grouped by the subsystem or pathway that their identifiers have in BiGG, VMH, KEGG or MetaCyc, so a group may be only a fragment of its pathway.

1. 3-hydroxyisobutyryl-CoA hydrolase, EC 3.1.2.4
   (S)-3-Hydroxyisobutyryl-CoA + H2O => 3-Hydroxy-2-methylpropanoate + CoA + H+  (cytosol)
   Genes: k141_24_6
   MetaNetX MNXR137943

2. 3-hydroxyisobutyrate dehydrogenase, EC 1.1.1.35
   3-Hydroxy-2-methylpropanoate + NAD+ => H+ + (S)-Methylmalonate semialdehyde + NADH  (cytosol)
   Genes: k141_94_27
   MetaNetX MNXR100633

3. Dihydroxy-acid dehydratase (2,3-dihydroxy-3-methylbutanoate), EC 4.2.1.9
   (R)-2,3-Dihydroxy-3-methylbutanoate => 3-Methyl-2-oxobutanoate + H2O  (cytosol)
   Genes: k141_103_7 or k141_175_75
   Rhea 24809, 24810; KEGG R04441; MetaNetX MNXR97358

4. 2-isopropylmalate synthase, EC 2.3.3.13
   3-Methyl-2-oxobutanoate + Acetyl-CoA + H2O => 3-Carboxy-3-hydroxy-4-methylpentanoate + CoA + H+  (cytosol)
   Genes: k141_265_36
   Rhea 21524, 21525; KEGG R01213; MetaNetX MNXR100879

5. 2-isopropylmalate hydratase, EC 4.2.1.33
   2-Isopropylmaleate + H2O <=> 3-Carboxy-3-hydroxy-4-methylpentanoate  (cytosol)
   Genes: k141_265_38 or k141_265_39 or (k141_265_38 and k141_265_39)
   Rhea 16293, 16294; KEGG R03968; MetaNetX MNXR100826

6. Valine transaminase, EC 2.6.1.42, 2.6.1.6
   2-Oxoglutarate + L-Valine <=> 3-Methyl-2-oxobutanoate + L-Glutamate  (cytosol)
   Genes: k141_103_6 or k141_206_49
   Rhea 24813, 24814; KEGG R01214; MetaNetX MNXR96230

7. Valine-pyruvate aminotransferase, EC 2.6.1.66
   3-Methyl-2-oxobutanoate + L-Alanine <=> Pyruvate + L-Valine  (cytosol)
   Genes: k141_234_33
   Rhea 22912, 22913; KEGG R01215; MetaNetX MNXR105217

8. 2-aceto-2-hydroxybutanoate synthase, EC 2.2.1.6
   2-Oxobutanoate + H+ + Pyruvate => (S)-2-Aceto-2-hydroxybutanoate + CO2  (cytosol)
   Genes: k141_103_4 or k141_134_3 or k141_265_33 or k141_265_34 or (k141_103_4 and k141_103_5) or (k141_103_4 and k141_265_33) or (k141_134_3 and k141_265_33) or (k141_137_28 and k141_137_29) or (k141_251_128 and k141_265_33) or (k141_265_33 and k141_265_34)
   Rhea 27654, 27655; KEGG R08648; MetaNetX MNXR95260

9. Ketol-acid reductoisomerase (2-Acetolactate), EC 1.1.1.86
   (S)-2-Aceto-2-hydroxybutanoate + H+ + NADPH <=> (R)-2,3-Dihydroxy-3-methylpentanoate + NADP+  (cytosol)
   Genes: k141_103_10
   Rhea 13493, 13494; MetaNetX MNXR100902

10. Dihydroxy-acid dehydratase (2,3-dihydroxy-3-methylpentanoate), EC 4.2.1.9
   (R)-2,3-Dihydroxy-3-methylpentanoate => (S)-3-Methyl-2-oxopentanoate + H2O  (cytosol)
   Genes: k141_103_7 or k141_175_75
   Rhea 27694, 27695; KEGG R05070; MetaNetX MNXR97359

11. Isoleucine transaminase, EC 2.6.1.42
   2-Oxoglutarate + L-Isoleucine <=> (S)-3-Methyl-2-oxopentanoate + L-Glutamate  (cytosol)
   Genes: k141_103_6 or k141_206_49
   Rhea 24801, 24802; KEGG R02199; MetaNetX MNXR96228

12. Leucine transaminase, EC 2.6.1.42, 2.6.1.6, 2.6.1.67
   2-Oxoglutarate + L-Leucine <=> 4-Methyl-2-oxopentanoate + L-Glutamate  (cytosol)
   Genes: k141_103_6 or k141_206_49
   Rhea 18321, 18322; KEGG R01090; MetaNetX MNXR96229

13. Leucine transaminase (irreversible), EC 2.6.1.42, 2.6.1.6, 2.6.1.67
   4-Methyl-2-oxopentanoate + L-Glutamate => 2-Oxoglutarate + L-Leucine  (cytosol)
   Genes: k141_103_6 or k141_63_19
   Rhea 18321, 18322; KEGG R01090; MetaNetX MNXR96229

14. Acetolactate synthase, EC 2.2.1.6
   H+ + 2 Pyruvate => (S)-2-Acetolactate + CO2  (cytosol)
   Genes: k141_103_4 or k141_103_8 or k141_134_3 or k141_265_33 or k141_265_34 or (k141_103_4 and k141_103_5) or (k141_103_4 and k141_265_33) or (k141_137_28 and k141_137_29) or (k141_251_128 and k141_265_33) or (k141_265_33 and k141_265_34)
   Rhea 25249, 25250; KEGG R00226; MetaNetX MNXR95271

15. Ketol-acid reductoisomerase (2,3-dihydroxy-3-methylbutanoate), EC 1.1.1.383, 1.1.1.86
   (R)-2,3-Dihydroxy-3-methylbutanoate + NADP+ <=> (S)-2-Acetolactate + H+ + NADPH  (cytosol)
   Genes: k141_103_10
   Rhea 22068, 22069; KEGG R04439; MetaNetX MNXR97523

16. IBHH
   2 methylbutyraldehyde + NADH <=> H+ + Isobutanol + NAD+  (cytosol)
   Genes: k141_20_47 or k141_234_11

17. 3-isopropylmalate dehydrogenase, EC 1.1.1.85
   3-Carboxy-2-hydroxy-4-methylpentanoate + NAD+ => 3-Carboxy-4-methyl-2-oxopentanoate + H+ + NADH  (cytosol)
   Genes: k141_206_5 or k141_265_37 or k141_53_107
   Rhea 10892, 10893; KEGG R04426; MetaNetX MNXR100878

18. 2-Oxo-4-methyl-3-carboxypentanoate decarboxylation, EC 1.1.1.85
   3-Carboxy-4-methyl-2-oxopentanoate + H+ => 4-Methyl-2-oxopentanoate + CO2  (cytosol)
   Genes: k141_206_5 or k141_265_37 (can also be spontaneous)
   Rhea 25078, 25079; KEGG R01652; MetaNetX MNXR102180

19. 3-isopropylmalate dehydratase, EC 4.2.1.33
   3-Carboxy-2-hydroxy-4-methylpentanoate <=> 2-Isopropylmaleate + H2O  (cytosol)
   Genes: k141_265_38 or k141_265_39 or (k141_265_38 and k141_265_39)
   Rhea 10676, 10677; KEGG R04001; MetaNetX MNXR100827

20. Isovaleryl CoA synthetase
   3-Methylbutanoic acid + ATP + CoA => AMP + Isovaleryl-CoA + Diphosphate  (cytosol)
   Genes: k141_53_6

21. Methylmalonate semialdehyde dehydrogenase, EC 1.2.1.27
   2-Methyl-3-oxopropanoate + CoA + NAD+ => CO2 + NADH + Propanoyl-CoA  (cytosol)
   Genes: k141_114_12 or k141_236_43
   KEGG R00922; MetaNetX MNXR101662

22. L-threonine deaminase, EC 4.3.1.19
   L-Threonine => 2-Oxobutanoate + Ammonium  (cytosol)
   Genes: k141_103_8 or k141_263_79 or k141_265_33 or k141_265_34 or k141_53_122 or k141_94_22
   Rhea 22108, 22109; KEGG R00996; MetaNetX MNXR104714

23. Isoleucine biosynthesi step i
   2-Oxobutanoate + Hydroxy ethyl Thiamin diphosphate => (S)-2-Aceto-2-hydroxybutanoate + Thiamine diphosphate  (cytosol)
   Genes: (k141_103_4 and k141_103_5) or (k141_137_28 and k141_137_29) or (k141_265_33 and k141_265_34)
   MetaNetX MNXR105294

Subsystem: Valine, leucine, and isoleucine metabolism